A KEGG organism pathway
Organism: Pseudobacter ginsenosidimutans (Prokaryotes > Bacteria > Bacteroidota > Pseudobacter) (part 6 of 7)
The steps and any description are KEGG's general ones. This genome's genes are matched to them by orthology.

## Further reactions
  Hypoxanthine <=> Deoxyinosine. Deoxyinosine + Orthophosphate <=> Hypoxanthine + 2-Deoxy-D-ribose 1-phosphate (R02748, EC 2.4.2.1). Catalysed by purine-nucleoside phosphorylase: FSB84_18005.
  IMP <=> Hypoxanthine. IMP + Diphosphate <=> Hypoxanthine + 5-Phospho-alpha-D-ribose 1-diphosphate (R01132, EC 2.4.2.8). Catalysed by hypoxanthine phosphoribosyltransferase: hpt.
  Dimethylallyl diphosphate <=> tRNA containing 6-isopentenyladenosine. Dimethylallyl diphosphate + tRNA adenine <=> Diphosphate + tRNA containing 6-isopentenyladenosine (R01122, EC 2.5.1.75). Catalysed by tRNA dimethylallyltransferase: miaA (FSB84_15335).
  3-Methyl-2-oxobutanoic acid <=> [Dihydrolipoyllysine-residue (2-methylpropanoyl)transferase] S-(2-methylpropanoyl)dihydrolipoyllysine. 3-Methyl-2-oxobutanoic acid + Enzyme N6-(lipoyl)lysine <=> [Dihydrolipoyllysine-residue (2-methylpropanoyl)transferase] S-(2-methylpropanoyl)dihydrolipoyllysine + CO2 (R01701, EC 1.2.4.4). Catalysed by 2-oxoisovalerate dehydrogenase E1 component: FSB84_01610.
  2-Oxobutanoate <=> 2-(alpha-Hydroxypropyl)thiamine diphosphate. 2-Oxobutanoate + Thiamin diphosphate <=> 2-(alpha-Hydroxypropyl)thiamine diphosphate + CO2 (R10996, EC 1.2.4.4). Catalysed by 2-oxoisovalerate dehydrogenase E1 component: FSB84_01610.
  2-(alpha-Hydroxypropyl)thiamine diphosphate <=> Enzyme N6-(S-propyldihydrolipoyl)lysine. 2-(alpha-Hydroxypropyl)thiamine diphosphate + Enzyme N6-(lipoyl)lysine <=> Enzyme N6-(S-propyldihydrolipoyl)lysine + Thiamin diphosphate (R10997, EC 1.2.4.4). Catalysed by 2-oxoisovalerate dehydrogenase E1 component: FSB84_01610.
  (S)-3-Methyl-2-oxopentanoic acid <=> [Dihydrolipoyllysine-residue (2-methylpropanoyl)transferase] S-(2-methylbutanoyl)dihydrolipoyllysine. (S)-3-Methyl-2-oxopentanoic acid + Enzyme N6-(lipoyl)lysine <=> [Dihydrolipoyllysine-residue (2-methylpropanoyl)transferase] S-(2-methylbutanoyl)dihydrolipoyllysine + CO2 (R04225, EC 1.2.4.4). Catalysed by 2-oxoisovalerate dehydrogenase E1 component: FSB84_01610.
  alpha-D-Glucose <=> D-Fructose (R00878, EC 5.3.1.5). Catalysed by xylose isomerase: xylA (FSB84_02380).
  D-Fructose <=> D-Fructose 6-phosphate. ATP + D-Fructose <=> ADP + D-Fructose 6-phosphate (R00760, EC 2.7.1.4). Catalysed by fructokinase: FSB84_06760, FSB84_13025.
  D-Fructose 1-phosphate <=> Glycerone phosphate. D-Fructose 1-phosphate <=> Glycerone phosphate + D-Glyceraldehyde (R02568, EC 4.1.2.13). Catalysed by fructose-bisphosphate aldolase, class II: fbaA; fructose-bisphosphate aldolase, class I: FSB84_28890.
  alpha-D-Glucose <=> beta-D-Glucose (R01602, EC 5.1.3.3). Catalysed by aldose 1-epimerase: FSB84_00125, FSB84_05265, FSB84_16505, FSB84_17545, FSB84_27075.
  beta-D-Glucose <=> beta-D-Glucose 6-phosphate. ATP + beta-D-Glucose <=> ADP + beta-D-Glucose 6-phosphate (R01600, EC 2.7.1.2). Catalysed by glucokinase: glk; glucokinase: FSB84_20990, FSB84_21925.
  alpha-D-Glucose <=> Dextrin. Dextrin + H2O <=> D-Glucose + Dextrin (R01791, EC 3.2.1.3). Catalysed by glucan 1,4-alpha-glucosidase: FSB84_12945.
  CTP <=> CMP. CTP + H2O <=> CMP + Diphosphate (R00515, EC 3.6.1.-). Catalysed by nucleoside triphosphate pyrophosphatase: maf (FSB84_21895).
  CMP <=> Cytidine. CMP + H2O <=> Cytidine + Orthophosphate (R00511, EC 3.1.3.5). Catalysed by 5'/3'-nucleotidase: surE.
  Cytidine <=> Uridine. Cytidine + H2O <=> Uridine + Ammonia (R01878, EC 3.5.4.5). Catalysed by cytidine deaminase: FSB84_21700.
  CDP <=> CMP. ATP + CMP <=> ADP + CDP (R00512, EC 2.7.4.25). Catalysed by CMP/dCMP kinase: FSB84_29940.
  dCTP <=> dUTP. dCTP + H2O <=> dUTP + Ammonia (R02325, EC 3.5.4.13). Catalysed by dCTP deaminase: FSB84_18335.
  L-Serine <=> Dehydroalanine. L-Serine <=> Dehydroalanine + H2O (R00590, EC 4.3.1.17). Catalysed by L-serine dehydratase: FSB84_27795.
  L-Serine <=> L-Cysteine. L-Serine + Hydrogen sulfide <=> L-Cysteine + H2O (R00891, EC 4.2.1.22). Catalysed by cystathionine beta-synthase: FSB84_28865.
  L-Serine <=> 5,10-Methylenetetrahydromethanopterin. L-Serine + 5,6,7,8-Tetrahydromethanopterin <=> 5,10-Methylenetetrahydromethanopterin + Glycine + H2O (R09099, EC 2.1.2.1). Catalysed by glycine hydroxymethyltransferase: FSB84_12090.
  Chitin <=> N-Acetyl-D-glucosamine. Chitin + H2O <=> N-Acetyl-D-glucosamine + Chitin (R01206, EC 3.2.1.14). Catalysed by chitinase: FSB84_13910, FSB84_20975.
  N-Acetyl-D-glucosamine <=> N-Acetyl-D-mannosamine (R01207, EC 5.1.3.8). Catalysed by N-acylglucosamine 2-epimerase: FSB84_22875.
  Chitin <=> Chitobiose. Chitin + H2O <=> Chitobiose + Chitin (R02334, EC 3.2.1.14). Catalysed by chitinase: FSB84_13910, FSB84_20975.
  Chitobiose <=> N-Acetyl-D-glucosamine. Chitobiose + H2O <=> 2 N-Acetyl-D-glucosamine (R00022, EC 3.2.1.52). Catalysed by beta-N-acetylhexosaminidase: FSB84_05040; hexosaminidase: FSB84_07155, FSB84_13695, FSB84_18515, FSB84_22910, FSB84_28140.
  Uroporphyrinogen I <=> Coproporphyrinogen I. Uroporphyrinogen I <=> Coproporphyrinogen I + 4 CO2 (R04972, EC 4.1.1.37). Catalysed by uroporphyrinogen decarboxylase: hemE.
  Protoporphyrin <=> Magnesium protoporphyrin. ATP + Protoporphyrin + Magnesium cation + H2O <=> ADP + Orthophosphate + Magnesium protoporphyrin + 2 H+ (R03877, EC 6.6.1.1). Catalysed by magnesium chelatase subunit I: FSB84_20440.
  Heme <=> Heme O. Heme + H2O + trans,trans-Farnesyl diphosphate <=> Heme O + Diphosphate (R07411, EC 2.5.1.141). Catalysed by heme o synthase: cyoE (FSB84_06115).
  Heme O <=> Heme A. Heme O + H2O + 2 Acceptor <=> Heme A + 2 Reduced acceptor (R07412, EC 1.17.99.9). Catalysed by heme a synthase: FSB84_05800.
  Hydroxyproline <=> L-1-Pyrroline-3-hydroxy-5-carboxylate. Hydroxyproline + NAD+ <=> L-1-Pyrroline-3-hydroxy-5-carboxylate + NADH + H+ (R03291, EC 1.5.1.2). Catalysed by pyrroline-5-carboxylate reductase: proC.
  Hydroxyproline <=> L-1-Pyrroline-3-hydroxy-5-carboxylate. Hydroxyproline + NADP+ <=> L-1-Pyrroline-3-hydroxy-5-carboxylate + NADPH + H+ (R03293, EC 1.5.1.2). Catalysed by pyrroline-5-carboxylate reductase: proC.
  alpha-D-Ribose 1-phosphate <=> D-Ribose 5-phosphate (R01057, EC 5.4.2.2). Catalysed by phosphoglucomutase: FSB84_22225.
  UMP <=> UTP. UTP + H2O <=> UMP + Diphosphate (R00662, EC 3.6.1.-). Catalysed by nucleoside triphosphate pyrophosphatase: maf.
  UMP <=> Uridine. UMP + H2O <=> Uridine + Orthophosphate (R00963, EC 3.1.3.5). Catalysed by 5'/3'-nucleotidase: surE.
  UMP <=> Uracil. UMP + Diphosphate <=> Uracil + 5-Phospho-alpha-D-ribose 1-diphosphate (R00966, EC 2.4.2.9). Catalysed by uracil phosphoribosyltransferase: FSB84_03505; pyrimidine operon attenuation protein / uracil phosphoribosyltransferase: FSB84_26030, pyrR (FSB84_26310).
  Thiamin diphosphate <=> Thiamin monophosphate. Thiamin diphosphate + H2O <=> Thiamin monophosphate + Orthophosphate (R00615, EC 3.6.1.-). Catalysed by ribosome biogenesis GTPase / thiamine phosphate phosphatase: rsgA.
  Thiamin diphosphate <=> Thiamin triphosphate. Thiamin diphosphate + ADP <=> Thiamin triphosphate + AMP (R11319, EC 2.7.4.3). Catalysed by adenylate kinase: FSB84_07905.
  1-Phosphatidyl-D-myo-inositol <=> Inositol 1-phosphate. 1-Phosphatidyl-D-myo-inositol + H2O <=> Inositol 1-phosphate + 1,2-Diacyl-sn-glycerol (R03332, EC 3.1.4.3). Catalysed by phospholipase C: FSB84_30360.
  Inositol 1-phosphate <=> myo-Inositol. Inositol 1-phosphate + H2O <=> myo-Inositol + Orthophosphate (R01185, EC 3.1.3.25). Catalysed by myo-inositol-1(or 4)-monophosphatase: FSB84_06660.
  Menaquinone <=> Menaquinol. Menaquinone + H+ + NADH <=> Menaquinol + NAD+ (R02964, EC 1.6.5.2). Catalysed by NAD(P)H dehydrogenase (quinone): FSB84_17330.
  2-Polyprenyl-6-methoxy-1,4-benzoquinone <=> 2-Polyprenyl-3-methyl-6-methoxy-1,4-benzoquinone. 2-Polyprenyl-6-methoxy-1,4-benzoquinone + S-Adenosyl-L-methionine <=> 2-Polyprenyl-3-methyl-6-methoxy-1,4-benzoquinone + S-Adenosyl-L-homocysteine (R08774). Catalysed by demethylmenaquinone methyltransferase / 2-methoxy-6-polyprenyl-1,4-benzoquinol methylase: ubiE.
  Links Ubiquinol and Ubiquinone. 2 Ubiquinol + Oxygen + 4 H+ <=> 2 Ubiquinone + 2 H2O + 4 H+ (R11325, EC 7.1.1.7). Catalysed by cytochrome bd ubiquinol oxidase subunit I: FSB84_06740; cytochrome bd ubiquinol oxidase subunit II: cydB (FSB84_06745).
  meso-2,6-Diaminoheptanedioate <=> UDP-N-acetylmuramoyl-L-alanyl-gamma-D-glutamyl-meso-2,6-diaminopimelate. ATP + UDP-N-acetylmuramoyl-L-alanyl-D-glutamate + meso-2,6-Diaminoheptanedioate <=> ADP + Orthophosphate + UDP-N-acetylmuramoyl-L-alanyl-gamma-D-glutamyl-meso-2,6-diaminopimelate (R02788, EC 6.3.2.13). Catalysed by UDP-N-acetylmuramoyl-L-alanyl-D-glutamate--2,6-diaminopimelate ligase: FSB84_11910.
  UDP-N-acetylmuramoyl-L-alanyl-gamma-D-glutamyl-meso-2,6-diaminopimelate <=> UDP-N-acetylmuramoyl-L-alanyl-D-glutamyl-6-carboxy-L-lysyl-D-alanyl-D-alanine. ATP + UDP-N-acetylmuramoyl-L-alanyl-gamma-D-glutamyl-meso-2,6-diaminopimelate + D-Alanyl-D-alanine <=> ADP + Orthophosphate + UDP-N-acetylmuramoyl-L-alanyl-D-glutamyl-6-carboxy-L-lysyl-D-alanyl-D-alanine (R04617, EC 6.3.2.10). Catalysed by Alr-MurF fusion protein: FSB84_03865; UDP-N-acetylmuramoyl-tripeptide--D-alanyl-D-alanine ligase: FSB84_03575.
  UDP-N-acetylmuramoyl-L-alanyl-D-glutamyl-6-carboxy-L-lysyl-D-alanyl-D-alanine <=> Undecaprenyl-diphospho-N-acetylmuramoyl-L-alanyl-D-glutamyl-meso-2,6-diaminopimeloyl-D-alanyl-D-alanine. UDP-N-acetylmuramoyl-L-alanyl-D-glutamyl-6-carboxy-L-lysyl-D-alanyl-D-alanine + di-trans,poly-cis-Undecaprenyl phosphate <=> UMP + Undecaprenyl-diphospho-N-acetylmuramoyl-L-alanyl-D-glutamyl-meso-2,6-diaminopimeloyl-D-alanyl-D-alanine (R05630, EC 2.7.8.13). Catalysed by phospho-N-acetylmuramoyl-pentapeptide-transferase: FSB84_11915.
  Undecaprenyl-diphospho-N-acetylmuramoyl-L-alanyl-D-glutamyl-meso-2,6-diaminopimeloyl-D-alanyl-D-alanine <=> Undecaprenyl-diphospho-N-acetylmuramoyl-(N-acetylglucosamine)-L-alanyl-D-glutamyl-meso-2,6-diaminopimeloyl-D-alanyl-D-alanine. Undecaprenyl-diphospho-N-acetylmuramoyl-L-alanyl-D-glutamyl-meso-2,6-diaminopimeloyl-D-alanyl-D-alanine + UDP-N-acetyl-alpha-D-glucosamine <=> Undecaprenyl-diphospho-N-acetylmuramoyl-(N-acetylglucosamine)-L-alanyl-D-glutamyl-meso-2,6-diaminopimeloyl-D-alanyl-D-alanine + UDP (R05032, EC 2.4.1.227). Catalysed by UDP-N-acetylglucosamine--N-acetylmuramyl-(pentapeptide) pyrophosphoryl-undecaprenol N-acetylglucosamine transferase: murG (FSB84_11930).
  Sucrose <=> D-Glucose + D-Fructose. Sucrose + H2O <=> D-Fructose + D-Glucose (R00801, EC 3.2.1.20). Catalysed by alpha-glucosidase: FSB84_14530, FSB84_16370, FSB84_27165, FSB84_27255.
  alpha,alpha-Trehalose <=> D-Glucose. alpha,alpha-Trehalose + H2O <=> 2 D-Glucose (R00010, EC 3.2.1.28). Catalysed by alpha,alpha-trehalase: treF (FSB84_04975).
  UDP-glucose <=> alpha,alpha'-Trehalose 6-phosphate. UDP-glucose + alpha-D-Glucose 6-phosphate <=> UDP + alpha,alpha'-Trehalose 6-phosphate (R02737, EC 2.4.1.15). Catalysed by trehalose 6-phosphate synthase/phosphatase: FSB84_22275.
  alpha,alpha'-Trehalose 6-phosphate <=> alpha,alpha-Trehalose. alpha,alpha'-Trehalose 6-phosphate + H2O <=> alpha,alpha-Trehalose + Orthophosphate (R02778, EC 3.1.3.12). Catalysed by trehalose 6-phosphate synthase/phosphatase: FSB84_22275.
  Cellobiose <=> D-Glucose. Cellobiose + H2O <=> 2 D-Glucose (R00306, EC 3.2.1.21). Catalysed by beta-glucosidase: FSB84_02455, bglX, FSB84_17715, FSB84_24785, FSB84_27175.
  Cellulose <=> Cellodextrin. Cellulose + H2O <=> Cellulose + Cellodextrin (R11307, EC 3.2.1.4). Catalysed by endoglucanase: FSB84_20490, FSB84_20985, FSB84_22545, FSB84_29300.
  Cellodextrin <=> Cellobiose. Cellodextrin + (n-2) H2O <=> (n-2) D-Glucose + Cellobiose (R02887, EC 3.2.1.21). Catalysed by beta-glucosidase: FSB84_02455, bglX, FSB84_17715, FSB84_24785, FSB84_27175.
  Cellodextrin <=> Cellobiose (R11308, EC 3.2.1.4). Catalysed by endoglucanase: FSB84_20490, FSB84_20985, FSB84_22545, FSB84_29300.
  beta-D-Glucoside <=> D-Glucose. beta-D-Glucoside + H2O <=> D-Glucose + ROH (R03527, EC 3.2.1.21). Catalysed by beta-glucosidase: FSB84_02455, bglX, FSB84_17715, FSB84_24785, FSB84_27175.
  D-Glucuronolactone <=> D-Glucarate. D-Glucuronolactone + NAD+ + 2 H2O <=> D-Glucarate + NADH + H+ (R02957, EC 1.2.1.3). Catalysed by aldehyde dehydrogenase (NAD+): FSB84_05415.
  L-Arabinonate <=> 2-Dehydro-3-deoxy-L-arabinonate. L-Arabinonate <=> 2-Dehydro-3-deoxy-L-arabinonate + H2O (R02522, EC 4.2.1.25). Catalysed by L-arabonate dehydrase: FSB84_27235.
  L-Arabinose <=> L-Ribulose (R01761, EC 5.3.1.4). Catalysed by L-arabinose isomerase: araA (FSB84_27070).
  O-Succinyl-L-homoserine <=> 2-Oxobutanoate. O-Succinyl-L-homoserine + H2O <=> 2-Oxobutanoate + Succinate + Ammonia (R00999, EC 2.5.1.48). Catalysed by cystathionine gamma-synthase: FSB84_26780.
  O-Succinyl-L-homoserine <=> L-Homocysteine. O-Succinyl-L-homoserine + Hydrogen sulfide <=> L-Homocysteine + Succinate (R01288, EC 2.5.1.48). Catalysed by cystathionine gamma-synthase: FSB84_26780.
  Indole-3-acetaldehyde <=> Indole-3-acetate. Indole-3-acetaldehyde + NAD+ + H2O <=> Indole-3-acetate + NADH + H+ (R02678, EC 1.2.1.3). Catalysed by aldehyde dehydrogenase (NAD+): FSB84_05415.
  Phenylacetyl-CoA <=> Phenylacetic acid. Phenylacetyl-CoA + H2O <=> Phenylacetic acid + CoA (R09840, EC 3.1.2.-). Catalysed by acyl-CoA thioesterase: paaI (FSB84_07995).
  3-Hydroxyanthranilate <=> Cinnavalininate. 2 3-Hydroxyanthranilate + 4 Oxygen <=> Cinnavalininate + 2 Superoxide + 2 Hydrogen peroxide + 2 H+ (R02670, EC 1.11.1.21, 1.11.1.6). Catalysed by catalase: FSB84_27370; catalase-peroxidase: katG.
  Nicotinate D-ribonucleotide <=> Nicotinate. Nicotinate D-ribonucleotide + Diphosphate + ADP + Orthophosphate <=> Nicotinate + 5-Phospho-alpha-D-ribose 1-diphosphate + ATP + H2O + H+ (R01724, EC 6.3.4.21). Catalysed by nicotinate phosphoribosyltransferase: FSB84_30090.
  Nicotinate D-ribonucleotide <=> Nicotinate D-ribonucleoside. Nicotinate D-ribonucleotide + H2O <=> Nicotinate D-ribonucleoside + Orthophosphate (R03346, EC 3.1.3.5). Catalysed by 5'/3'-nucleotidase: surE.
  Nicotinate D-ribonucleoside <=> Nicotinate. Nicotinate D-ribonucleoside + Orthophosphate <=> Nicotinate + alpha-D-Ribose 1-phosphate + H+ (R02295, EC 2.4.2.1). Catalysed by purine-nucleoside phosphorylase: FSB84_18005.
  NAD+ <=> NADP+. ATP + NAD+ <=> ADP + NADP+ (R00104, EC 2.7.1.23). Catalysed by NAD+ kinase: FSB84_05540.
  NAD+ <=> Nicotinamide. NAD+ + Histone N6-acetyl-L-lysine + H2O <=> Nicotinamide + Histone-L-lysine + O-Acetyl-ADP-ribose + H+ (R10633, EC 2.3.1.286). Catalysed by NAD-dependent protein deacetylase/lipoamidase: FSB84_23595.
  NAD+ <=> Nicotinamide. NAD+ + Protein N6-acetyl-L-lysine + H2O <=> Nicotinamide + Protein lysine + O-Acetyl-ADP-ribose + H+ (R10634, EC 2.3.1.286). Catalysed by NAD-dependent protein deacetylase/lipoamidase: FSB84_23595.
  NAD+ <=> NADP+. NADPH + NAD+ + H+ <=> NADP+ + NADH + H+ (R13176, EC 7.1.1.1). Catalysed by proton-translocating NAD(P)+ transhydrogenase subunit alpha: FSB84_29145, FSB84_29150; proton-translocating NAD(P)+ transhydrogenase subunit beta: FSB84_29140.
  dGDP <=> dGTP. dGTP + Pyruvate <=> dGDP + Phosphoenolpyruvate (R01858, EC 2.7.1.40). Catalysed by pyruvate kinase: pyk.
  dGDP <=> dGMP. ATP + dGMP <=> ADP + dGDP (R02090, EC 2.7.4.8). Catalysed by guanylate kinase: FSB84_05590.
  dCDP <=> dCMP. ATP + dCMP <=> ADP + dCDP (R01665, EC 2.7.4.25). Catalysed by CMP/dCMP kinase: FSB84_29940.
  Links Enzyme N6-(lipoyl)lysine + 4-Methyl-2-oxopentanoate and [Dihydrolipoyllysine-residue (2-methylpropanoyl)transferase] S-(3-methylbutanoyl)dihydrolipoyllysine. 4-Methyl-2-oxopentanoate + Enzyme N6-(lipoyl)lysine <=> [Dihydrolipoyllysine-residue (2-methylpropanoyl)transferase] S-(3-methylbutanoyl)dihydrolipoyllysine + CO2 (R01702, EC 1.2.4.4). Catalysed by 2-oxoisovalerate dehydrogenase E1 component: FSB84_01610.
  (Alginate)n <=> Oligouronide with 4-deoxy-alpha-L-erythro-hex-4-enopyranuronosyl group (R03706, EC 4.2.2.3). Catalysed by poly(beta-D-mannuronate) lyase: FSB84_21270.
  1,4-beta-D-Mannan <=> D-Mannose. 1,4-beta-D-Mannan + (n-1) H2O <=> n D-Mannose (R01332, EC 3.2.1.78). Catalysed by mannan endo-1,4-beta-mannosidase: FSB84_12430, FSB84_18600.
  L-Alanine <=> Pyruvate. L-Alanine + NAD+ + H2O <=> Pyruvate + Ammonia + NADH + H+ (R00396, EC 1.4.1.1). Catalysed by alanine dehydrogenase: FSB84_09920.
  L-Alanine <=> L-Aspartate. L-Aspartate <=> L-Alanine + CO2 (R00397, EC 4.1.1.12). Catalysed by aspartate 4-decarboxylase: aspD.
  L-Alanine <=> D-Alanine (R00401, EC 5.1.1.1). Catalysed by Alr-MurF fusion protein: FSB84_03865.
  2,3-Dihydroxytoluene <=> 2-Hydroxy-6-keto-2,4-heptadienoate. 2,3-Dihydroxytoluene + Oxygen <=> 2-Hydroxy-6-keto-2,4-heptadienoate (R04089, EC 1.13.11.2). Catalysed by catechol 2,3-dioxygenase: FSB84_19335.
  Indole <=> L-Tryptophan. L-Serine + Indole <=> L-Tryptophan + H2O (R00674, EC 4.2.1.20). Catalysed by tryptophan synthase alpha chain: FSB84_28065; tryptophan synthase beta chain: trpB.
  Pyridoxal phosphate <=> Pyridoxamine phosphate. Pyridoxamine phosphate + H2O + Oxygen <=> Pyridoxal phosphate + Ammonia + Hydrogen peroxide (R00277, EC 1.4.3.5). Catalysed by pyridoxamine 5'-phosphate oxidase: pdxH.
  D-Gluconic acid <=> D-Glucono-1,5-lactone. D-Glucono-1,5-lactone + H2O <=> D-Gluconic acid (R01519, EC 3.1.1.17). Catalysed by gluconolactonase: FSB84_27190.
  D-Gluconic acid <=> 6-Phospho-D-gluconate. ATP + D-Gluconic acid <=> ADP + 6-Phospho-D-gluconate (R01737, EC 2.7.1.12). Catalysed by gluconokinase: FSB84_27210, FSB84_28455.
  2-Dehydro-3-deoxy-D-gluconate <=> (4S)-4,6-Dihydroxy-2,5-dioxohexanoate. 2-Dehydro-3-deoxy-D-gluconate + NAD+ <=> (4S)-4,6-Dihydroxy-2,5-dioxohexanoate + NADH + H+ (R01542, EC 1.1.1.127). Catalysed by 2-dehydro-3-deoxy-D-gluconate 5-dehydrogenase: FSB84_14235.
  O-Phospho-L-serine <=> L-Cysteine. O-Phospho-L-serine + Hydrogen sulfide <=> L-Cysteine + Orthophosphate (R07274, EC 2.5.1.47). Catalysed by cysteine synthase: FSB84_02650.
  Tryptamine <=> Indole-3-acetaldehyde. Tryptamine + H2O + Oxygen <=> Indole-3-acetaldehyde + Ammonia + Hydrogen peroxide (R02173, EC 1.4.3.4). Catalysed by monoamine oxidase: FSB84_24190.
  Thymidine <=> dTMP. ATP + Thymidine <=> ADP + dTMP (R01567, EC 2.7.1.21). Catalysed by thymidine kinase: FSB84_00960.
  dTTP <=> dTMP. dTTP + H2O <=> dTMP + Diphosphate (R11323, EC 3.6.1.-). Catalysed by nucleoside triphosphate pyrophosphatase: maf.
  Thymidine <=> dTMP. dTMP + H2O <=> Thymidine + Orthophosphate (R01569, EC 3.1.3.5). Catalysed by 5'/3'-nucleotidase: surE.
  7,8-Diaminononanoate <=> 8-Amino-7-(carboxyamino)nonanoate. 7,8-Diaminononanoate + CO2 <=> 8-Amino-7-(carboxyamino)nonanoate (R12933, EC 6.3.3.3). Catalysed by dethiobiotin synthetase: bioD.
  3-Hydroxypimeloyl-CoA <=> 3-Oxopimeloyl-CoA. 3-Hydroxypimeloyl-CoA + NAD+ <=> 3-Oxopimeloyl-CoA + NADH + H+ (R05305, EC 1.1.1.35). Catalysed by 3-hydroxyacyl-CoA dehydrogenase: FSB84_11965.
  3-Oxopimeloyl-CoA <=> Glutaryl-CoA. 3-Oxopimeloyl-CoA + CoA <=> Glutaryl-CoA + Acetyl-CoA (R05586, EC 2.3.1.16). Catalysed by acetyl-CoA acyltransferase: FSB84_10965.
  Biotin <=> Biotinyl-5'-AMP. ATP + Biotin <=> Diphosphate + Biotinyl-5'-AMP (R01074, EC 6.3.4.15). Catalysed by BirA family transcriptional regulator, biotin operon repressor / biotin---[acetyl-CoA-carboxylase] ligase: FSB84_08940.
  Biotinyl-5'-AMP <=> Holo-[carboxylase]. Biotinyl-5'-AMP + Apo-[carboxylase] <=> AMP + Holo-[carboxylase] (R05145, EC 6.3.4.15). Catalysed by BirA family transcriptional regulator, biotin operon repressor / biotin---[acetyl-CoA-carboxylase] ligase: FSB84_08940.
  HCO3- <=> CO2. HCO3- + H+ <=> CO2 + H2O (R10092, EC 4.2.1.1). Catalysed by carbonic anhydrase: FSB84_05100, FSB84_05105.
  Starch <=> alpha-D-Glucose. Starch + H2O <=> D-Glucose + Starch (R01790, EC 3.2.1.3). Catalysed by glucan 1,4-alpha-glucosidase: FSB84_12945.
  Starch <=> Dextrin. Starch <=> Dextrin + Maltose (R02112, EC 3.2.1.1). Catalysed by alpha-amylase: FSB84_15515, FSB84_28460.
  Maltodextrin <=> Maltose. Maltodextrin + H2O <=> Maltose (R11262, EC 3.2.1.1). Catalysed by alpha-amylase: FSB84_15515, FSB84_28460.
  Maltose <=> D-Glucose. Maltose + H2O <=> 2 D-Glucose (R00028, EC 3.2.1.20). Catalysed by alpha-glucosidase: FSB84_14530, FSB84_16370, FSB84_27165, FSB84_27255.
  Maltose <=> D-Glucose. Amylose + n D-Glucose <=> n Maltose (R05196, EC 2.4.1.25). Catalysed by 4-alpha-glucanotransferase: FSB84_22310.
  4a-Hydroxytetrahydrobiopterin <=> Dihydrobiopterin. 4a-Hydroxytetrahydrobiopterin <=> Dihydrobiopterin + H2O (R04734, EC 4.2.1.96). Catalysed by 4a-hydroxytetrahydrobiopterin dehydratase: FSB84_07005.
  Tetrahydrobiopterin <=> 7,8-Dihydrobiopterin. Tetrahydrobiopterin + NADP+ <=> 7,8-Dihydrobiopterin + NADPH + H+ (R11765, EC 1.5.1.3). Catalysed by dihydrofolate reductase: FSB84_29160.
  O-Acetyl-L-serine <=> S-Sulfo-L-cysteine. O-Acetyl-L-serine + Thiosulfate <=> S-Sulfo-L-cysteine + Acetate (R03132, EC 2.5.1.144). Catalysed by S-sulfo-L-cysteine synthase (O-acetyl-L-serine-dependent): FSB84_12785.
  Naringenin <=> Naringenin 7-O-beta-D-glucoside. Naringenin 7-O-beta-D-glucoside + H2O <=> Naringenin + beta-D-Glucose (R13081, EC 3.2.1.21). Catalysed by beta-glucosidase: FSB84_02455, bglX, FSB84_17715, FSB84_24785, FSB84_27175.
  N-Acetylneuraminate <=> N-Acetyl-D-mannosamine. N-Acetylneuraminate <=> N-Acetyl-D-mannosamine + Pyruvate (R01811, EC 4.1.3.3). Catalysed by N-acetylneuraminate lyase: FSB84_27465.
  Tyramine <=> 4-Hydroxyphenylacetaldehyde. Tyramine + H2O + Oxygen <=> 4-Hydroxyphenylacetaldehyde + Ammonia + Hydrogen peroxide (R02382, EC 1.4.3.4). Catalysed by monoamine oxidase: FSB84_24190.
  (S)-4-Hydroxymandelonitrile <=> Dhurrin. Dhurrin + H2O <=> (S)-4-Hydroxymandelonitrile + beta-D-Glucose (R10035, EC 3.2.1.21). Catalysed by beta-glucosidase: FSB84_02455, bglX, FSB84_17715, FSB84_24785, FSB84_27175.
  N-Acylsphingosine <=> Glucosylceramide. Glucosylceramide + H2O <=> D-Glucose + N-Acylsphingosine (R01498, EC 3.2.1.45). Catalysed by glucosylceramidase: FSB84_08025.
  Galactosylceramide <=> GM4. Galactosylceramide + N-Acetylneuraminate <=> GM4 + H2O (R04018, EC 3.2.1.18). Catalysed by sialidase-1: FSB84_27475.
  Reduced FMN <=> Prenylated FMNH2. Dimethylallyl phosphate + Reduced FMN <=> Prenylated FMNH2 + Orthophosphate (R11225, EC 2.5.1.129). Catalysed by flavin prenyltransferase: FSB84_28920.
  L-Ribulose 5-phosphate <=> L-Ribulose. ATP + L-Ribulose <=> ADP + L-Ribulose 5-phosphate (R02439, EC 2.7.1.16). Catalysed by L-ribulokinase: FSB84_13210, FSB84_27080.
  S-(Hydroxymethyl)glutathione <=> S-Formylglutathione. S-(Hydroxymethyl)glutathione + NAD+ <=> S-Formylglutathione + NADH + H+ (R06983, EC 1.1.1.284). Catalysed by S-(hydroxymethyl)glutathione dehydrogenase / alcohol dehydrogenase: FSB84_27365.
  Dopamine <=> 3,4-Dihydroxyphenylacetaldehyde. Dopamine + H2O + Oxygen <=> 3,4-Dihydroxyphenylacetaldehyde + Ammonia + Hydrogen peroxide (R04300, EC 1.4.3.4). Catalysed by monoamine oxidase: FSB84_24190.
  3-Methoxytyramine <=> 3-Methoxy-4-hydroxyphenylacetaldehyde. 3-Methoxytyramine + H2O + Oxygen <=> 3-Methoxy-4-hydroxyphenylacetaldehyde + Hydrogen peroxide + Ammonia (R04890, EC 1.4.3.4). Catalysed by monoamine oxidase: FSB84_24190.
  5-Oxoproline <=> L-Glutamate. ATP + 5-Oxoproline + 2 H2O <=> ADP + Orthophosphate + L-Glutamate (R00251, EC 3.5.2.9). Catalysed by 5-oxoprolinase (ATP-hydrolysing) subunit A: FSB84_21785.
  Propanoate <=> Propanoyl-CoA. ATP + Propanoate + CoA <=> AMP + Diphosphate + Propanoyl-CoA (R00925, EC 6.2.1.1). Catalysed by acetyl-CoA synthetase: acs.
  D-Tagatose 6-phosphate <=> D-Tagatose 1,6-bisphosphate. D-Tagatose 6-phosphate + ATP <=> D-Tagatose 1,6-bisphosphate + ADP (R03236, EC 2.7.1.11). Catalysed by 6-phosphofructokinase 1: pfkA.
  D-Tagatose 6-phosphate <=> D-Tagatose 1,6-bisphosphate. CTP + D-Tagatose 6-phosphate <=> CDP + D-Tagatose 1,6-bisphosphate (R03237, EC 2.7.1.11). Catalysed by 6-phosphofructokinase 1: pfkA.
  D-Tagatose 6-phosphate <=> D-Tagatose 1,6-bisphosphate. UTP + D-Tagatose 6-phosphate <=> UDP + D-Tagatose 1,6-bisphosphate (R03238, EC 2.7.1.11). Catalysed by 6-phosphofructokinase 1: pfkA.
  D-Tagatose 6-phosphate <=> D-Tagatose 1,6-bisphosphate. ITP + D-Tagatose 6-phosphate <=> IDP + D-Tagatose 1,6-bisphosphate (R03239, EC 2.7.1.11). Catalysed by 6-phosphofructokinase 1: pfkA.
  myo-Inositol 4-phosphate <=> myo-Inositol. myo-Inositol 4-phosphate + H2O <=> myo-Inositol + Orthophosphate (R01186, EC 3.1.3.25). Catalysed by myo-inositol-1(or 4)-monophosphatase: FSB84_06660.
  Agmatine <=> N-Carbamoylputrescine. Agmatine + H2O <=> N-Carbamoylputrescine + Ammonia (R01416, EC 3.5.3.12). Catalysed by agmatine deiminase: FSB84_28185.
  N-Carbamoylputrescine <=> Putrescine. N-Carbamoylputrescine + H2O <=> Putrescine + CO2 + Ammonia (R01152, EC 3.5.1.53). Catalysed by N-carbamoylputrescine amidase: FSB84_28190.
  4-Aminobutyraldehyde <=> 4-Aminobutanoate. 4-Aminobutyraldehyde + NADP+ + H2O <=> 4-Aminobutanoate + NADPH + H+ (R01986, EC 1.2.1.3). Catalysed by aldehyde dehydrogenase (NAD+): FSB84_05415.
  4-Aminobutyraldehyde <=> 4-Aminobutanoate. 4-Aminobutyraldehyde + NAD+ + H2O <=> 4-Aminobutanoate + NADH + H+ (R02549, EC 1.2.1.3). Catalysed by aldehyde dehydrogenase (NAD+): FSB84_05415.
  L-Noradrenaline <=> 3,4-Dihydroxymandelaldehyde. L-Noradrenaline + H2O + Oxygen <=> 3,4-Dihydroxymandelaldehyde + Ammonia + Hydrogen peroxide (R02532, EC 1.4.3.4). Catalysed by monoamine oxidase: FSB84_24190.
  3,4-Dihydroxymandelaldehyde <=> L-Adrenaline. L-Adrenaline + H2O + Oxygen <=> 3,4-Dihydroxymandelaldehyde + Methylamine + Hydrogen peroxide (R02919, EC 1.4.3.4). Catalysed by monoamine oxidase: FSB84_24190.
  L-Metanephrine <=> 3-Methoxy-4-hydroxyphenylglycolaldehyde. L-Metanephrine + H2O + Oxygen <=> 3-Methoxy-4-hydroxyphenylglycolaldehyde + Hydrogen peroxide + Methylamine (R04894, EC 1.4.3.4). Catalysed by monoamine oxidase: FSB84_24190.
  3,4-Dihydroxymandelaldehyde <=> 3,4-Dihydroxyphenylethyleneglycol. 3,4-Dihydroxyphenylethyleneglycol + NAD+ <=> 3,4-Dihydroxymandelaldehyde + NADH + H+ (R04880, EC 1.1.1.1). Catalysed by S-(hydroxymethyl)glutathione dehydrogenase / alcohol dehydrogenase: FSB84_27365.
  L-Normetanephrine <=> 3-Methoxy-4-hydroxyphenylglycolaldehyde. L-Normetanephrine + H2O + Oxygen <=> 3-Methoxy-4-hydroxyphenylglycolaldehyde + Ammonia + Hydrogen peroxide (R04893, EC 1.4.3.4). Catalysed by monoamine oxidase: FSB84_24190.
  L-Glutamate 5-semialdehyde <=> L-Glutamate. L-Glutamate 5-semialdehyde + NAD+ + H2O <=> L-Glutamate + NADH + H+ (R00245, EC 1.2.1.88). Catalysed by 1-pyrroline-5-carboxylate dehydrogenase: pruA.
  3'-Phosphoadenylyl sulfate <=> Adenylyl sulfate. 3'-Phosphoadenylyl sulfate + H2O <=> Adenylyl sulfate + Orthophosphate (R00508, EC 3.1.3.7). Catalysed by bifunctional oligoribonuclease and PAP phosphatase NrnA: FSB84_23825.
  D-Galactose <=> D-Tagatose (R13545, EC 5.3.1.4). Catalysed by L-arabinose isomerase: araA.
  Arabinan <=> L-Arabinose. Arabinan + H2O <=> Arabinan + L-Arabinose (R01762, EC 3.2.1.55). Catalysed by alpha-L-arabinofuranosidase: FSB84_02425; arabinoxylan arabinofuranohydrolase: FSB84_27090.
  Lactose <=> alpha-D-Glucose + D-Galactose. Lactose + H2O <=> alpha-D-Glucose + D-Galactose (R01678, EC 3.2.1.23). Catalysed by beta-galactosidase: FSB84_02405, FSB84_20940, FSB84_27620, FSB84_29305.
  Raffinose <=> Sucrose. Raffinose + H2O <=> D-Galactose + Sucrose (R01103, EC 3.2.1.22). Catalysed by alpha-galactosidase: FSB84_14645, FSB84_14675, FSB84_14685, FSB84_17725.
  Melibiose <=> D-Glucose. Melibiose + H2O <=> D-Galactose + D-Glucose (R01101, EC 3.2.1.22). Catalysed by alpha-galactosidase: FSB84_14645, FSB84_14675, FSB84_14685, FSB84_17725.
  D-Gal alpha 1->6D-Gal alpha 1->6D-Glucose <=> D-Galactose. D-Gal alpha 1->6D-Gal alpha 1->6D-Glucose + H2O <=> D-Galactose + Melibiose (R05549, EC 3.2.1.22). Catalysed by alpha-galactosidase: FSB84_14645, FSB84_14675, FSB84_14685, FSB84_17725.
  Raffinose <=> Stachyose. Stachyose + H2O <=> Raffinose + D-Galactose (R03634, EC 3.2.1.22). Catalysed by alpha-galactosidase: FSB84_14645, FSB84_14675, FSB84_14685, FSB84_17725.
  sn-Glycerol 3-phosphate <=> Glycerone phosphate. sn-Glycerol 3-phosphate + NAD+ <=> Glycerone phosphate + NADH + H+ (R00842, EC 1.1.1.94). Catalysed by glycerol-3-phosphate dehydrogenase (NAD(P)+): FSB84_04220.
  sn-Glycerol 3-phosphate <=> Glycerone phosphate. sn-Glycerol 3-phosphate + NADP+ <=> Glycerone phosphate + NADPH + H+ (R00844, EC 1.1.1.94). Catalysed by glycerol-3-phosphate dehydrogenase (NAD(P)+): FSB84_04220.
  sn-Glycerol 3-phosphate <=> Glycerol. ATP + Glycerol <=> ADP + sn-Glycerol 3-phosphate (R00847, EC 2.7.1.30). Catalysed by glycerol kinase: glpK (FSB84_19620).
  sn-Glycerol 3-phosphate <=> Glycerone phosphate. sn-Glycerol 3-phosphate + FAD <=> Glycerone phosphate + FADH2 (R00848, EC 1.1.5.3). Catalysed by glycerol-3-phosphate dehydrogenase: FSB84_09540, FSB84_19595.
  sn-Glycerol 3-phosphate <=> 1-Acyl-sn-glycerol 3-phosphate. Acyl phosphate + sn-Glycerol 3-phosphate <=> 1-Acyl-sn-glycerol 3-phosphate + Orthophosphate (R12241, EC 2.3.1.275). Catalysed by acyl phosphate:glycerol-3-phosphate acyltransferase: plsY (FSB84_21500).
  1,2-Diacyl-sn-glycerol <=> Phosphatidate. ATP + 1,2-Diacyl-sn-glycerol <=> ADP + Phosphatidate (R02240, EC 2.7.1.107). Catalysed by diacylglycerol kinase (ATP): FSB84_29045.
  N-Acetyl-D-glucosamine 6-phosphate <=> D-Glucosamine 6-phosphate. N-Acetyl-D-glucosamine 6-phosphate + H2O <=> D-Glucosamine 6-phosphate + Acetate (R02059, EC 3.5.1.25). Catalysed by N-acetylglucosamine-6-phosphate deacetylase: nagA (FSB84_21005).
  N-Acetyl-D-glucosamine 6-phosphate <=> N-Acetylmuramic acid 6-phosphate. (R)-Lactate + N-Acetyl-D-glucosamine 6-phosphate <=> N-Acetylmuramic acid 6-phosphate + H2O (R08555, EC 4.2.1.126). Catalysed by N-acetylmuramic acid 6-phosphate etherase: murQ (FSB84_12915), FSB84_18520, murQ (FSB84_28815).
  Phytic acid <=> D-myo-Inositol 1,2,4,5,6-pentakisphosphate. Phytic acid + H2O <=> D-myo-Inositol 1,2,4,5,6-pentakisphosphate + Orthophosphate (R03371, EC 3.1.3.8). Catalysed by 3-phytase: FSB84_02530.
  Lactosylceramide <=> Globotriaosylceramide. H2O + Globotriaosylceramide <=> D-Galactose + Lactosylceramide (R05961, EC 3.2.1.22). Catalysed by alpha-galactosidase: FSB84_14645, FSB84_14675, FSB84_14685, FSB84_17725.
  Globotriaosylceramide <=> Globoside. H2O + Globoside <=> N-Acetyl-D-galactosamine + Globotriaosylceramide (R05963, EC 3.2.1.52). Catalysed by hexosaminidase: FSB84_07155, FSB84_13695, FSB84_18515, FSB84_22910, FSB84_28140.

Name of this pathway: Metabolic pathways - Pseudobacter ginsenosidimutans
KEGG pathway pgo01100
